One subsystem of AGORA2 Staphylococcus aureus M1309, a genome-scale metabolic model of Staphylococcus aureus M1309, version 2.01: 4 reactions and 3 genes.

1. Aminobutyraldehyde Dehydrogenase, EC 1.2.1.-, 1.2.1.19, 1.2.1.3
   4-Aminobutanal + H2O + NAD+ → 4-Aminobutanoate + 2 H+ + NADH  (cytosol)
   Genes: WWM_RS13700 or WWM_RS14590
   Rhea 19108; KEGG R02549; MetaNetX MNXR95191

2. 4-Aminobutyraldehyde:nad[c]+ oxidoreductase, EC 1.2.1.3
   4-Aminobutanal + H2O + NADP+ ⇌ 4-Aminobutanoate + 2 H+ + NADPH  (cytosol)
   Genes: WWM_RS13700 or WWM_RS14590
   MetaNetX MNXR14923

3. Aspartate 1-Decarboxylase, EC 4.1.1.11, 4.1.1.15
   L-aspartate + H+ → beta-alanine + CO2  (cytosol)
   Genes: 1169274.3.2550.peg
   Rhea 19500; KEGG R00489; MetaNetX MNXR96077

4. Beta-Aminopropion Aldehyde:NAD+ Oxidoreductase
   beta-Aminopropion aldehyde + H2O + NAD+ → beta-alanine + 2 H+ + NADH  (cytosol)
   Genes: WWM_RS14590 or WWM_RS13700
   MetaNetX MNXR95891

Subsystem: Beta-alanine metabolism